# Metabolic pathways - Pseudomonas lalucatii (part 4 of 5)
KEGG pathway plau01100
Organism: Pseudomonas lalucatii (Prokaryotes > Bacteria > other Gammaproteobacteria > Pseudomonas)
Derived from the reference map by orthology, which does not show that the pathway is active here.
Only part of this genome's gene assignments is listed here.

## Further reactions
Sedoheptulose 7-phosphate <=> D-glycero-beta-D-manno-Heptose 7-phosphate (R05645, EC 5.3.1.28). Catalysed by D-sedoheptulose 7-phosphate isomerase: I0D68_14025.
D-glycero-beta-D-manno-Heptose 1,7-bisphosphate <=> D-glycero-beta-D-manno-Heptose 1-phosphate. D-glycero-beta-D-manno-Heptose 1,7-bisphosphate + H2O <=> D-glycero-beta-D-manno-Heptose 1-phosphate + Orthophosphate (R05647, EC 3.1.3.82). Catalysed by D-glycero-D-manno-heptose 1,7-bisphosphate phosphatase: gmhB.
L-Tyrosine <=> 3-(4-Hydroxyphenyl)pyruvate. L-Tyrosine + 2-Oxoglutarate <=> 3-(4-Hydroxyphenyl)pyruvate + L-Glutamate (R00734, EC 2.6.1.57). Catalysed by aromatic-amino-acid transaminase: I0D68_18220.
L-Aspartate <=> beta-Alanine. L-Aspartate <=> beta-Alanine + CO2 (R00489, EC 4.1.1.11). Catalysed by aspartate 1-decarboxylase: I0D68_05820.
Propanoyl-CoA <=> Propenoyl-CoA. Electron-transferring flavoprotein + Propanoyl-CoA <=> Reduced electron-transferring flavoprotein + Propenoyl-CoA (R04432, EC 1.3.8.1). Catalysed by butyryl-CoA dehydrogenase: I0D68_20370.
Dephospho-CoA <=> CoA. ATP + Dephospho-CoA <=> ADP + CoA (R00130, EC 2.7.1.24). Catalysed by dephospho-CoA kinase: I0D68_13570.
Cyclohexane-1-carboxylate <=> Cyclohexane-1-carbonyl-CoA. Cyclohexane-1-carboxylate + CoA + ATP <=> Cyclohexane-1-carbonyl-CoA + AMP + Diphosphate (R05620, EC 6.2.1.-). Catalysed by cyclohexanecarboxylate-CoA ligase: I0D68_15295.
2-Hydroxycyclohexane-1-carbonyl-CoA <=> 2-Oxocyclohexane-1-carbonyl-CoA. 2-Hydroxycyclohexane-1-carbonyl-CoA + NAD+ <=> 2-Oxocyclohexane-1-carbonyl-CoA + NADH + H+ (R05582, EC 1.1.1.-). Catalysed by 2-hydroxycyclohexanecarboxyl-CoA dehydrogenase: I0D68_15290.
L-Arginine <=> N2-Succinyl-L-arginine. Succinyl-CoA + L-Arginine <=> CoA + N2-Succinyl-L-arginine (R00832, EC 2.3.1.109). Catalysed by arginine N-succinyltransferase: aruF (I0D68_17520), astA (I0D68_17525).
N2-Succinyl-L-ornithine <=> N-Succinyl-L-glutamate 5-semialdehyde. N2-Succinyl-L-ornithine + 2-Oxoglutarate <=> N-Succinyl-L-glutamate 5-semialdehyde + L-Glutamate (R04217, EC 2.6.1.81). Catalysed by succinylornithine aminotransferase: I0D68_17515.
GTP <=> (8S)-3',8-Cyclo-7,8-dihydroguanosine 5'-triphosphate. GTP + S-Adenosyl-L-methionine + Reduced acceptor <=> (8S)-3',8-Cyclo-7,8-dihydroguanosine 5'-triphosphate + 5'-Deoxyadenosine + L-Methionine + Acceptor (R09394, EC 4.1.99.22). Catalysed by GTP 3',8-cyclase: moaA (I0D68_21525).
(8S)-3',8-Cyclo-7,8-dihydroguanosine 5'-triphosphate <=> Precursor Z. (8S)-3',8-Cyclo-7,8-dihydroguanosine 5'-triphosphate + H2O <=> Precursor Z + Diphosphate (R11372, EC 4.6.1.17). Catalysed by cyclic pyranopterin monophosphate synthase: moaC (I0D68_14540).
Molybdopterin <=> Adenylated molybdopterin. ATP + Molybdopterin <=> Diphosphate + Adenylated molybdopterin (R09726, EC 2.7.7.75). Catalysed by molybdopterin adenylyltransferase: moaB (I0D68_01810).
8-Amino-7-(carboxyamino)nonanoate <=> Dethiobiotin. 8-Amino-7-(carboxyamino)nonanoate + ATP <=> Dethiobiotin + ADP + Orthophosphate (R12934, EC 6.3.3.3). Catalysed by dethiobiotin synthetase: bioD.
L-Histidine <=> Hercynine. L-Histidine + 3 S-Adenosyl-L-methionine + H+ <=> Hercynine + 3 S-Adenosyl-L-homocysteine (R01169, EC 2.1.1.44). Catalysed by L-histidine Nalpha-methyltransferase: egtD (I0D68_14445).
UDP-N-acetyl-2-amino-2-deoxy-D-glucuronate <=> UDP-2-acetamido-2-deoxy-alpha-D-ribo-hex-3-uluronate. UDP-N-acetyl-2-amino-2-deoxy-D-glucuronate + NAD+ <=> UDP-2-acetamido-2-deoxy-alpha-D-ribo-hex-3-uluronate + NADH + H+ (R10140, EC 1.1.1.335). Catalysed by UDP-N-acetyl-2-amino-2-deoxyglucuronate dehydrogenase: wbpB (I0D68_00035).
UDP-2-acetamido-2-deoxy-alpha-D-ribo-hex-3-uluronate <=> UDP-2-acetamido-3-amino-2,3-dideoxy-alpha-D-glucuronate. UDP-2-acetamido-2-deoxy-alpha-D-ribo-hex-3-uluronate + L-Glutamate <=> UDP-2-acetamido-3-amino-2,3-dideoxy-alpha-D-glucuronate + 2-Oxoglutarate (R10141, EC 2.6.1.98). Catalysed by UDP-2-acetamido-2-deoxy-ribo-hexuluronate aminotransferase: I0D68_00015.
1D-myo-Inositol 3-phosphate <=> myo-Inositol. 1D-myo-Inositol 3-phosphate + H2O <=> myo-Inositol + Orthophosphate (R01187, EC 3.1.3.25). Catalysed by myo-inositol-1(or 4)-monophosphatase: I0D68_14835.
L-Glutamate <=> L-Glutamyl 5-phosphate. ATP + L-Glutamate <=> ADP + L-Glutamyl 5-phosphate (R00239, EC 2.7.2.11). Catalysed by glutamate 5-kinase: I0D68_13330.
(S)-Malate <=> Pyruvate + CO2. (S)-Malate + NADP+ <=> Pyruvate + CO2 + NADPH + H+ (R00216, EC 1.1.1.40). Catalysed by malate dehydrogenase (oxaloacetate-decarboxylating)(NADP+): I0D68_07425.
Sulfate <=> Adenylyl sulfate. ATP + Sulfate <=> Diphosphate + Adenylyl sulfate (R00529, EC 2.7.7.4). Catalysed by sulfate adenylyltransferase subunit 2: cysD (I0D68_13940).
3'-Phosphoadenylyl sulfate <=> Sulfite. Thioredoxin + 3'-Phosphoadenylyl sulfate <=> Thioredoxin disulfide + Sulfite + Adenosine 3',5'-bisphosphate (R02021, EC 1.8.4.8). Catalysed by phosphoadenosine phosphosulfate reductase: I0D68_18975.
Sulfite <=> Hydrogen sulfide. Hydrogen sulfide + 3 NADP+ + 3 H2O <=> Sulfite + 3 NADPH + 3 H+ (R00858, EC 1.8.1.2). Catalysed by sulfite reductase (NADPH) hemoprotein beta-component: I0D68_19560.
(R)-2-Methylmalate <=> 2-Methylmaleate. (R)-2-Methylmalate <=> 2-Methylmaleate + H2O (R03896, EC 4.2.1.35). Catalysed by 3-isopropylmalate/(R)-2-methylmalate dehydratase large subunit: leuC (I0D68_18305).
2-Methylmaleate <=> D-erythro-3-Methylmalate. 2-Methylmaleate + H2O <=> D-erythro-3-Methylmalate (R03898, EC 4.2.1.35). Catalysed by 3-isopropylmalate/(R)-2-methylmalate dehydratase large subunit: leuC.
1-Acyl-sn-glycerol 3-phosphate <=> Phosphatidate. Phosphatidate + CoA <=> 1-Acyl-sn-glycerol 3-phosphate + Acyl-CoA (R02241, EC 2.3.1.51). Catalysed by 1-acyl-sn-glycerol-3-phosphate acyltransferase: I0D68_00990.
dTDP-4-oxo-6-deoxy-D-glucose <=> dTDP-4-dehydro-beta-L-rhamnose (R06514, EC 5.1.3.13). Catalysed by dTDP-4-dehydrorhamnose 3,5-epimerase: rfbC (I0D68_07830).
dTDP-4-dehydro-beta-L-rhamnose <=> dTDP-L-rhamnose. dTDP-L-rhamnose + NADP+ <=> dTDP-4-dehydro-beta-L-rhamnose + NADPH + H+ (R02777, EC 1.1.1.133). Catalysed by dTDP-4-dehydrorhamnose reductase: rfbD (I0D68_07835), I0D68_12340, I0D68_22045.
1-Pyrroline-4-hydroxy-2-carboxylate <=> 2,5-Dioxopentanoate. 1-Pyrroline-4-hydroxy-2-carboxylate + H2O <=> 2,5-Dioxopentanoate + Ammonia (R02280, EC 3.5.4.22). Catalysed by 1-pyrroline-4-hydroxy-2-carboxylate deaminase: I0D68_05095.
4-Amino-5-hydroxymethyl-2-methylpyrimidine diphosphate + 4-Methyl-5-(2-phosphooxyethyl)thiazole <=> Thiamin monophosphate. 4-Amino-5-hydroxymethyl-2-methylpyrimidine diphosphate + 4-Methyl-5-(2-phosphooxyethyl)thiazole <=> Diphosphate + Thiamin monophosphate (R03223, EC 2.5.1.3). Catalysed by thiamine-phosphate pyrophosphorylase: I0D68_12760.
Phenylpyruvate <=> L-Phenylalanine. L-Phenylalanine + 2-Oxoglutarate <=> Phenylpyruvate + L-Glutamate (R00694, EC 2.6.1.57). Catalysed by aromatic-amino-acid transaminase: I0D68_18220.
Succinate semialdehyde <=> Succinate. Succinate semialdehyde + NAD+ + H2O <=> Succinate + NADH + H+ (R00713, EC 1.2.1.16). Catalysed by succinate-semialdehyde dehydrogenase / glutarate-semialdehyde dehydrogenase: I0D68_15010.
Succinate semialdehyde <=> Succinate. Succinate semialdehyde + NADP+ + H2O <=> Succinate + NADPH + H+ (R00714, EC 1.2.1.16, 1.2.1.79). Catalysed by succinate-semialdehyde dehydrogenase / glutarate-semialdehyde dehydrogenase: I0D68_15010.
Prephenate <=> L-Arogenate. Oxaloacetate + L-Arogenate <=> L-Aspartate + Prephenate (R01731, EC 2.6.1.57). Catalysed by aromatic-amino-acid transaminase: I0D68_18220.
alpha-Isopropylmalate <=> 2-Isopropylmaleate + H2O (R03968, EC 4.2.1.33). Catalysed by 3-isopropylmalate/(R)-2-methylmalate dehydratase large subunit: leuC.
(2R,3S)-3-Isopropylmalate <=> 2-Isopropylmaleate + H2O (R04001, EC 4.2.1.33). Catalysed by 3-isopropylmalate/(R)-2-methylmalate dehydratase large subunit: leuC.
L-Ornithine <=> D-Ornithine (R00672, EC 5.1.1.10). Catalysed by amino-acid racemase: I0D68_07225.
O-Acetyl-L-serine + Hydrogen sulfide <=> L-Cysteine. O-Acetyl-L-serine + Hydrogen sulfide <=> L-Cysteine + Acetate (R00897, EC 2.5.1.47). Catalysed by cysteine synthase: I0D68_02540, I0D68_20550.
Benzene <=> Phenol. Benzene + Oxygen + NADH + H+ <=> Phenol + NAD+ + H2O (R10042, EC 1.14.13.244). Catalysed by phenol/toluene 2-monooxygenase (NADH) P1/A1: I0D68_00695; phenol/toluene 2-monooxygenase (NADH) P2/A2: I0D68_00690; phenol/toluene 2-monooxygenase (NADH) P4/A4: I0D68_00680; phenol/toluene 2-monooxygenase (NADH) P5/A5: I0D68_00675.
Phenol <=> Catechol. Phenol + Oxygen + NADH + H+ <=> Catechol + NAD+ + H2O (R10043, EC 1.14.13.244). Catalysed by phenol/toluene 2-monooxygenase (NADH) P1/A1: I0D68_00695; phenol/toluene 2-monooxygenase (NADH) P2/A2: I0D68_00690; phenol/toluene 2-monooxygenase (NADH) P4/A4: I0D68_00680; phenol/toluene 2-monooxygenase (NADH) P5/A5: I0D68_00675.
Betaine aldehyde <=> Betaine. Betaine aldehyde + NAD+ + H2O <=> Betaine + NADH + 2 H+ (R02565, EC 1.2.1.8). Catalysed by betaine-aldehyde dehydrogenase: betB (I0D68_11225).
Betaine aldehyde <=> Betaine. Betaine aldehyde + NADP+ + H2O <=> Betaine + NADPH + 2 H+ (R02566, EC 1.2.1.8). Catalysed by betaine-aldehyde dehydrogenase: betB.
D-Glucose 1-phosphate <=> D-Glucose 6-phosphate (R08639, EC 5.4.2.2). Catalysed by phosphomannomutase / phosphoglucomutase: algC.
Hexadecanoic acid <=> Palmitoyl-CoA. ATP + Hexadecanoic acid + CoA <=> AMP + Palmitoyl-CoA + Diphosphate (R01280, EC 6.2.1.3). Catalysed by long-chain-fatty-acid---CoA ligase: I0D68_16255.
Ubiquinone + NADH + H+ => Ubiquinol + NAD+. Ubiquinone + NADH + H+ + 4 H+ <=> Ubiquinol + NAD+ + 4 H+ (R11945, EC 7.1.1.2). Catalysed by NADH-quinone oxidoreductase subunit B: I0D68_19745; NADH-quinone oxidoreductase subunit E: nuoE (I0D68_19735); NADH-quinone oxidoreductase subunit H: nuoH (I0D68_19720); NADH-quinone oxidoreductase subunit I: nuoI (I0D68_19715); NADH-quinone oxidoreductase subunit J: nuoJ (I0D68_19710); NADH-quinone oxidoreductase subunit K: nuoK (I0D68_19705); NADH-quinone oxidoreductase subunit M: nuoM (I0D68_19695).
2-Oxoadipate <=> Glutaryl-CoA. 2-Oxoadipate + CoA + NAD+ <=> Glutaryl-CoA + CO2 + NADH + H+ (R01933, EC 1.2.1.-). Catalysed by dihydrolipoyl dehydrogenase: lpdA.
Malonyl-[acyl-carrier protein] + Hexadecanoyl-[acp] <=> 3-Oxostearoyl-[acp]. Hexadecanoyl-[acp] + Malonyl-[acyl-carrier protein] <=> 3-Oxostearoyl-[acp] + Acyl-carrier protein + CO2 (R07762, EC 2.3.1.41). Catalysed by 3-oxoacyl-[acyl-carrier-protein] synthase I: I0D68_07340.
3-Oxostearoyl-[acp] <=> (3R)-3-Hydroxyoctadecanoyl-[acyl-carrier protein]. 3-Oxostearoyl-[acp] + NADPH + H+ <=> (3R)-3-Hydroxyoctadecanoyl-[acyl-carrier protein] + NADP+ (R07763, EC 1.1.1.100). Catalysed by 3-oxoacyl-[acyl-carrier protein] reductase: fabG, I0D68_14225, I0D68_20570.
(3R)-3-Hydroxyoctadecanoyl-[acyl-carrier protein] <=> (2E)-Octadecenoyl-[acp]. (3R)-3-Hydroxyoctadecanoyl-[acyl-carrier protein] <=> (2E)-Octadecenoyl-[acp] + H2O (R07764, EC 2.3.1.-, 4.2.1.-). Catalysed by 3-hydroxyacyl-[acyl-carrier-protein] dehydratase: fabZ.
(2E)-Octadecenoyl-[acp] <=> Octadecanoyl-[acyl-carrier protein]. (2E)-Octadecenoyl-[acp] + NADH + H+ <=> Octadecanoyl-[acyl-carrier protein] + NAD+ (R07765, EC 1.3.1.9). Catalysed by enoyl-[acyl-carrier protein] reductase I: I0D68_19310.
CoA <=> Acyl-carrier protein. CoA + Apo-[acyl-carrier protein] <=> Adenosine 3',5'-bisphosphate + Acyl-carrier protein (R01625, EC 2.7.8.7). Catalysed by enterobactin synthetase component D / holo-[acyl-carrier protein] synthase: I0D68_02385.
Acyl-carrier protein <=> Pantetheine 4'-phosphate. Acyl-carrier protein + H2O <=> Pantetheine 4'-phosphate + Apo-[acyl-carrier protein] (R01623, EC 3.1.4.14). Catalysed by acyl carrier protein phosphodiesterase: I0D68_14365.
3-Oxopropanoate <=> beta-Alanine. L-Alanine + 3-Oxopropanoate <=> Pyruvate + beta-Alanine (R00907, EC 2.6.1.18). Catalysed by beta-alanine--pyruvate transaminase: I0D68_06405.
Propanoyl-CoA <=> Propanoyl phosphate. Propanoyl-CoA + Orthophosphate <=> Propanoyl phosphate + CoA (R00921, EC 2.3.1.8). Catalysed by phosphate acetyltransferase: pta.
Propanoyl-CoA <=> 2-Methylacetoacetyl-CoA. Propanoyl-CoA + Acetyl-CoA <=> CoA + 2-Methylacetoacetyl-CoA (R00927, EC 2.3.1.16). Catalysed by acetyl-CoA acyltransferase: fadA, I0D68_06205, I0D68_06245, I0D68_21960.
Propanoyl-CoA <=> Enzyme N6-(S-propyldihydrolipoyl)lysine. Propanoyl-CoA + Enzyme N6-(dihydrolipoyl)lysine <=> CoA + Enzyme N6-(S-propyldihydrolipoyl)lysine (R10998, EC 2.3.1.168). Catalysed by 2-oxoisovalerate dehydrogenase E2 component (dihydrolipoyl transacylase): I0D68_04825.
Fumarate <=> L-Aspartate. L-Aspartate <=> Fumarate + Ammonia (R00490, EC 4.3.1.1). Catalysed by aspartate ammonia-lyase: I0D68_09110.
L-Glutamate <=> L-Glutamine. L-Glutamine + H2O <=> L-Glutamate + Ammonia (R00256, EC 6.3.5.5). Catalysed by carbamoyl-phosphate synthase large subunit: carB.
2-Oxoglutaramate <=> 2-Oxoglutarate. 2-Oxoglutaramate + H2O <=> 2-Oxoglutarate + Ammonia (R00269, EC 3.5.1.3). Catalysed by omega-amidase: I0D68_14940.
2-Oxoglutarate <=> L-Glutamate. L-Glutamate + NAD+ + H2O <=> 2-Oxoglutarate + Ammonia + NADH + H+ (R00243, EC 1.4.1.2). Catalysed by glutamate dehydrogenase: I0D68_00445.
Glyoxylate <=> Glycolate. Glycolate + NADP+ <=> Glyoxylate + NADPH + H+ (R00465, EC 1.1.1.79). Catalysed by glyoxylate/hydroxypyruvate reductase: I0D68_04000.
Glyoxylate <=> Glycolate. Glycolate + Acceptor <=> Glyoxylate + Reduced acceptor (R00476, EC 1.1.99.14). Catalysed by glycolate dehydrogenase FAD-binding subunit: glcE.
Hydroxypyruvate <=> 2-Hydroxy-3-oxopropanoate (R01394, EC 5.3.1.22). Catalysed by hydroxypyruvate isomerase: I0D68_16185, hyi (I0D68_21575).
Glycine <=> L-Threonine. L-Threonine <=> Glycine + Acetaldehyde (R00751, EC 4.1.2.48). Catalysed by threonine aldolase: I0D68_11410, ltaE (I0D68_17550).
Pyruvate <=> (S)-Lactate. (S)-Lactate + 2 Ferricytochrome c <=> Pyruvate + 2 Ferrocytochrome c + 2 H+ (R00196, EC 1.1.2.3). Catalysed by L-lactate dehydrogenase (cytochrome): lldD (I0D68_06040).
Acetate <=> Acetyl-CoA. ATP + Acetate + CoA <=> ADP + Acetyl-CoA + Orthophosphate (R00229, EC 6.2.1.13). Catalysed by acetate---CoA ligase (ADP-forming): I0D68_04140.
Acetate <=> Acetyl adenylate. ATP + Acetate <=> Diphosphate + Acetyl adenylate (R00316, EC 6.2.1.1). Catalysed by acetyl-CoA synthetase: I0D68_20355.
Acetyl adenylate <=> Acetyl-CoA. Acetyl adenylate + CoA <=> AMP + Acetyl-CoA (R00236, EC 6.2.1.1). Catalysed by acetyl-CoA synthetase: I0D68_20355.
Acetyl phosphate <=> Acetate. Acetyl phosphate + H2O <=> Acetate + Orthophosphate (R00317, EC 3.6.1.7). Catalysed by acylphosphatase: I0D68_16575.
Pyruvate <=> Acetyl-CoA. Pyruvate + CoA + NAD+ <=> Acetyl-CoA + CO2 + NADH + H+ (R00209, EC 1.2.1.104). Catalysed by dihydrolipoyl dehydrogenase: lpdA.
Pyruvate <=> L-Cysteine. L-Cysteine + H2O <=> Hydrogen sulfide + Pyruvate + Ammonia (R00782, EC 4.4.1.1). Catalysed by cystathionine gamma-lyase: I0D68_01025.
L-Cystine <=> Thiocysteine. L-Cystine + H2O <=> Pyruvate + Ammonia + Thiocysteine (R02408, EC 4.4.1.1). Catalysed by cystathionine gamma-lyase: I0D68_01025.
L-Cysteine <=> D-Cysteine (R00903, EC 5.1.1.10). Catalysed by amino-acid racemase: I0D68_07225.
Phosphoenolpyruvate <=> Pyruvate. Nucleoside triphosphate + Pyruvate <=> NDP + Phosphoenolpyruvate (R02320, EC 2.7.1.40). Catalysed by pyruvate kinase: pyk.
Oxaloacetate <=> Pyruvate. Oxaloacetate + 2 Sodium cation <=> Pyruvate + CO2 + 2 Sodium cation (R12212, EC 7.2.4.2). Catalysed by oxaloacetate decarboxylase (Na+ extruding) subunit alpha: oadA (I0D68_17605); carboxybiotin decarboxylase: I0D68_17610.
2-Oxoglutarate <=> Succinyl-CoA. 2-Oxoglutarate + CoA + NAD+ <=> Succinyl-CoA + CO2 + NADH + H+ (R08549, EC 1.2.1.105). Catalysed by 2-oxoglutarate dehydrogenase E1 component: I0D68_21050; dihydrolipoyl dehydrogenase: lpdA.
L-Glutamine <=> D-Glutamine (R00579, EC 5.1.1.10). Catalysed by amino-acid racemase: I0D68_07225.
5'-S-Methyl-5'-thioinosine <=> S-Methyl-5-thio-D-ribose 1-phosphate. 5'-S-Methyl-5'-thioinosine + Orthophosphate <=> Hypoxanthine + S-Methyl-5-thio-D-ribose 1-phosphate (R09668, EC 2.4.2.44). Catalysed by 5'-methylthioinosine phosphorylase: I0D68_01680.
Succinate semialdehyde <=> 2,4-Dihydroxyhept-2-enedioate. Succinate semialdehyde + Pyruvate <=> 2,4-Dihydroxyhept-2-enedioate (R01647, EC 4.1.2.52). Catalysed by 4-hydroxy-2-oxoheptanedioate aldolase: I0D68_04365.
2-Hydroxy-2,4-pentadienoate <=> 2-Hydroxy-6-oxonona-2,4-diene-1,9-dioate. 2-Hydroxy-2,4-pentadienoate + Succinate <=> 2-Hydroxy-6-oxonona-2,4-diene-1,9-dioate + H2O (R02603, EC 3.7.1.14). Catalysed by 2-hydroxy-6-oxonona-2,4-dienedioate hydrolase: I0D68_15075.
2-Hydroxy-2,4-pentadienoate <=> 2-Hydroxy-6-oxoocta-2,4,7-trienoate. 2-Hydroxy-6-oxoocta-2,4,7-trienoate + H2O <=> 2-Hydroxy-2,4-pentadienoate + Acrylic acid (R05362, EC 3.7.1.9). Catalysed by 2-hydroxymuconate-semialdehyde hydrolase: I0D68_00655, I0D68_15085.
2-Hydroxy-6-oxoocta-2,4,7-trienoate <=> 3-Vinylcatechol. 3-Vinylcatechol + Oxygen <=> 2-Hydroxy-6-oxoocta-2,4,7-trienoate (R05404, EC 1.13.11.2). Catalysed by catechol 2,3-dioxygenase: I0D68_00665.
2-Methylpropanoyl-CoA <=> 2-Methylprop-2-enoyl-CoA. 2-Methylpropanoyl-CoA + Acceptor <=> 2-Methylprop-2-enoyl-CoA + Reduced acceptor (R02661, EC 1.3.8.1). Catalysed by butyryl-CoA dehydrogenase: I0D68_20370.
2-Methylprop-2-enoyl-CoA <=> (S)-3-Hydroxyisobutyryl-CoA. 2-Methylprop-2-enoyl-CoA + H2O <=> (S)-3-Hydroxyisobutyryl-CoA (R04224, EC 4.2.1.17). Catalysed by enoyl-CoA hydratase: I0D68_15300, I0D68_20325.
(S)-3-Hydroxyisobutyrate <=> (S)-Methylmalonate semialdehyde. (S)-3-Hydroxyisobutyrate + NAD+ <=> (S)-Methylmalonate semialdehyde + NADH + H+ (R05066, EC 1.1.1.31). Catalysed by 3-hydroxyisobutyrate dehydrogenase: I0D68_04040, I0D68_05715.
(S)-Methylmalonate semialdehyde <=> Propanoyl-CoA. (S)-Methylmalonate semialdehyde + CoA + NAD+ <=> Propanoyl-CoA + CO2 + NADH + H+ (R00935, EC 1.2.1.27). Catalysed by malonate-semialdehyde dehydrogenase (acetylating) / methylmalonate-semialdehyde dehydrogenase: I0D68_20330.
(S)-Methylmalonate semialdehyde <=> L-3-Aminoisobutanoate. L-Alanine + (S)-Methylmalonate semialdehyde <=> Pyruvate + L-3-Aminoisobutanoate (R04187, EC 2.6.1.18). Catalysed by beta-alanine--pyruvate transaminase: I0D68_06405.
2-Methylpropanoyl-CoA <=> [Dihydrolipoyllysine-residue (2-methylpropanoyl)transferase] S-(2-methylpropanoyl)dihydrolipoyllysine. 2-Methylpropanoyl-CoA + Enzyme N6-(dihydrolipoyl)lysine <=> CoA + [Dihydrolipoyllysine-residue (2-methylpropanoyl)transferase] S-(2-methylpropanoyl)dihydrolipoyllysine (R02662, EC 2.3.1.168). Catalysed by 2-oxoisovalerate dehydrogenase E2 component (dihydrolipoyl transacylase): I0D68_04825.
D-Phenylalanine <=> Phenylpyruvate. D-Phenylalanine + H2O + Quinone <=> Phenylpyruvate + Ammonia + Hydroquinone (R01374, EC 1.4.5.1). Catalysed by D-amino-acid dehydrogenase: dadA (I0D68_08530).
2-Phenylacetamide <=> Phenylacetic acid. 2-Phenylacetamide + H2O <=> Phenylacetic acid + Ammonia (R02540, EC 3.5.1.4). Catalysed by amidase: I0D68_03625.
Phenylacetic acid <=> Phenylacetaldehyde. Phenylacetaldehyde + NAD+ + H2O <=> Phenylacetic acid + NADH + H+ (R02536, EC 1.2.1.39). Catalysed by phenylacetaldehyde dehydrogenase: I0D68_02835, I0D68_03545.
L-Phenylalanine <=> L-Tyrosine. Tetrahydrobiopterin + L-Phenylalanine + Oxygen <=> Dihydrobiopterin + L-Tyrosine + H2O (R01795, EC 1.14.16.1). Catalysed by phenylalanine-4-hydroxylase: I0D68_21655.
4-Hydroxyphenylacetaldehyde <=> 4-Hydroxyphenylacetate. 4-Hydroxyphenylacetaldehyde + NAD+ + H2O <=> 4-Hydroxyphenylacetate + NADH + H+ (R02695, EC 1.2.1.39). Catalysed by phenylacetaldehyde dehydrogenase: I0D68_02835, I0D68_03545.
Itaconate <=> Itaconyl-CoA. ATP + Itaconate + CoA <=> ADP + Orthophosphate + Itaconyl-CoA (R02404, EC 6.2.1.5). Catalysed by succinyl-CoA synthetase alpha subunit: sucD; succinyl-CoA synthetase beta subunit: sucC.
GDP <=> GTP. GTP + Pyruvate <=> GDP + Phosphoenolpyruvate (R00430, EC 2.7.1.40). Catalysed by pyruvate kinase: pyk.
GTP <=> 3',5'-Cyclic GMP. GTP <=> 3',5'-Cyclic GMP + Diphosphate (R00434, EC 4.6.1.1). Catalysed by adenylate cyclase, class 1: I0D68_08400.
Guanine <=> GMP. GMP + Diphosphate <=> Guanine + 5-Phospho-alpha-D-ribose 1-diphosphate (R01229, EC 2.4.2.22). Catalysed by xanthine phosphoribosyltransferase: I0D68_08505.
Xanthine <=> Xanthosine 5'-phosphate. Xanthosine 5'-phosphate + Diphosphate <=> Xanthine + 5-Phospho-alpha-D-ribose 1-diphosphate (R02142, EC 2.4.2.22). Catalysed by xanthine phosphoribosyltransferase: I0D68_08505.
Xanthosine 5'-phosphate <=> Xanthosine. Xanthosine 5'-phosphate + H2O <=> Xanthosine + Orthophosphate (R02719, EC 3.1.3.5). Catalysed by 5'-nucleotidase: I0D68_20760; 5'/3'-nucleotidase: surE.
Xanthosine <=> Xanthine. Xanthosine + Orthophosphate <=> Xanthine + alpha-D-Ribose 1-phosphate (R02297, EC 2.4.2.1). Catalysed by purine/pyrimidine-nucleoside phosphorylase: I0D68_21095.
dGTP <=> Deoxyguanosine. dGTP + H2O <=> Deoxyguanosine + Triphosphate (R01856, EC 3.1.5.1). Catalysed by dGTPase: I0D68_00390.
Deoxyguanosine <=> dGMP. dGMP + H2O <=> Deoxyguanosine + Orthophosphate (R01968, EC 3.1.3.5). Catalysed by 5'-nucleotidase: I0D68_20760; 5'/3'-nucleotidase: surE.
Dihydrofolate <=> Folate. Dihydrofolate + NAD+ <=> Folate + NADH + H+ (R02235, EC 1.5.1.3). Catalysed by dihydrofolate reductase: I0D68_10400.
Folate <=> Tetrahydrofolate. Tetrahydrofolate + 2 NAD+ <=> Folate + 2 NADH + 2 H+ (R00937, EC 1.5.1.3). Catalysed by dihydrofolate reductase: I0D68_10400.
Tetrahydrofolate <=> 10-Formyltetrahydrofolate. 10-Formyltetrahydrofolate + H2O <=> Formate + Tetrahydrofolate (R00944, EC 3.5.1.10). Catalysed by formyltetrahydrofolate deformylase: purU (I0D68_04755), purU (I0D68_11445).
Folinic acid <=> 5,10-Methenyltetrahydrofolate. ATP + Folinic acid + H+ <=> ADP + Orthophosphate + 5,10-Methenyltetrahydrofolate (R02301, EC 6.3.3.2). Catalysed by 5-formyltetrahydrofolate cyclo-ligase: I0D68_08240.
Tetrahydrofolate <=> 5,10-Methenyltetrahydrofolate. 5'-Phosphoribosylglycinamide + 5,10-Methenyltetrahydrofolate + H2O <=> 5'-Phosphoribosyl-N-formylglycinamide + Tetrahydrofolate (R04326, EC 2.1.2.2). Catalysed by phosphoribosylglycinamide formyltransferase 1: purN.
Folate <=> Tetrahydrofolate. Tetrahydrofolate + 2 NADP+ <=> Folate + 2 NADPH + 2 H+ (R00940, EC 1.5.1.3). Catalysed by dihydrofolate reductase: I0D68_10400.
Dihydrofolate <=> Folate. Dihydrofolate + NADP+ <=> Folate + NADPH + H+ (R02236, EC 1.5.1.3). Catalysed by dihydrofolate reductase: I0D68_10400.
Thiosulfate <=> Sulfite. Thiosulfate + Cyanide ion <=> Sulfite + Thiocyanate (R01931, EC 2.8.1.1). Catalysed by thiosulfate sulfurtransferase: glpE (I0D68_11850).
AMP <=> Adenine. AMP + H2O <=> Adenine + D-Ribose 5-phosphate (R00182, EC 3.2.2.4). Catalysed by AMP nucleosidase: amn (I0D68_12790).
Adenosine <=> Adenine. Adenosine + Orthophosphate <=> Adenine + alpha-D-Ribose 1-phosphate (R01561, EC 2.4.2.1). Catalysed by purine/pyrimidine-nucleoside phosphorylase: I0D68_21095.
AMP <=> Adenine. AMP + Diphosphate <=> Adenine + 5-Phospho-alpha-D-ribose 1-diphosphate (R00190, EC 2.4.2.7). Catalysed by adenine phosphoribosyltransferase: I0D68_21250.
ATP <=> 3',5'-Cyclic AMP. ATP <=> 3',5'-Cyclic AMP + Diphosphate (R00089, EC 4.6.1.1). Catalysed by adenylate cyclase, class 1: I0D68_08400.
3',5'-Cyclic AMP <=> AMP. 3',5'-Cyclic AMP + H2O <=> AMP (R00191, EC 3.1.4.53). Catalysed by 3',5'-cyclic-AMP phosphodiesterase: cpdA (I0D68_07015).
dATP <=> dADP. dATP + Pyruvate <=> dADP + Phosphoenolpyruvate (R01138, EC 2.7.1.40). Catalysed by pyruvate kinase: pyk.
dADP <=> dAMP. ATP + dAMP <=> ADP + dADP (R01547, EC 2.7.4.3). Catalysed by adenylate kinase: adk.
dAMP <=> Deoxyadenosine. dAMP + H2O <=> Deoxyadenosine + Orthophosphate (R02088, EC 3.1.3.5). Catalysed by 5'-nucleotidase: I0D68_20760; 5'/3'-nucleotidase: surE.
L-Methionine <=> L-Methionine S-oxide. L-Methionine + Thioredoxin disulfide + H2O <=> L-Methionine S-oxide + Thioredoxin (R02025, EC 1.8.4.14). Catalysed by L-methionine (R)-S-oxide reductase: I0D68_01235.
Cob(I)yrinate a,c diamide <=> Adenosyl cobyrinate a,c diamide. Cob(I)yrinate a,c diamide + ATP <=> Adenosyl cobyrinate a,c diamide + Triphosphate (R05220, EC 2.5.1.17). Catalysed by cob(I)alamin adenosyltransferase: I0D68_14170; cob(I)alamin adenosyltransferase: cobO.
1-(5'-Phosphoribosyl)-5-amino-4-imidazolecarboxamide <=> 5-Amino-4-imidazolecarboxyamide. 1-(5'-Phosphoribosyl)-5-amino-4-imidazolecarboxamide + Diphosphate <=> 5-Amino-4-imidazolecarboxyamide + 5-Phospho-alpha-D-ribose 1-diphosphate (R04378, EC 2.4.2.7). Catalysed by adenine phosphoribosyltransferase: I0D68_21250.
Dimethylallyl diphosphate <=> tRNA containing 6-isopentenyladenosine. Dimethylallyl diphosphate + tRNA adenine <=> Diphosphate + tRNA containing 6-isopentenyladenosine (R01122, EC 2.5.1.75). Catalysed by tRNA dimethylallyltransferase: miaA (I0D68_06895).
3-Methyl-2-oxobutanoic acid <=> L-Valine. L-Valine + H2O + NAD+ <=> 3-Methyl-2-oxobutanoic acid + Ammonia + NADH + H+ (R01434, EC 1.4.1.9). Catalysed by leucine dehydrogenase: I0D68_04840.
3-Methyl-2-oxobutanoic acid <=> [Dihydrolipoyllysine-residue (2-methylpropanoyl)transferase] S-(2-methylpropanoyl)dihydrolipoyllysine. 3-Methyl-2-oxobutanoic acid + Enzyme N6-(lipoyl)lysine <=> [Dihydrolipoyllysine-residue (2-methylpropanoyl)transferase] S-(2-methylpropanoyl)dihydrolipoyllysine + CO2 (R01701, EC 1.2.4.4). Catalysed by 2-oxoisovalerate dehydrogenase E1 component subunit alpha: pdhA; 2-oxoisovalerate dehydrogenase E1 component subunit beta: I0D68_04830.
2-Oxobutanoate <=> 2-(alpha-Hydroxypropyl)thiamine diphosphate. 2-Oxobutanoate + Thiamin diphosphate <=> 2-(alpha-Hydroxypropyl)thiamine diphosphate + CO2 (R10996, EC 1.2.4.4). Catalysed by 2-oxoisovalerate dehydrogenase E1 component subunit alpha: pdhA; 2-oxoisovalerate dehydrogenase E1 component subunit beta: I0D68_04830.
2-(alpha-Hydroxypropyl)thiamine diphosphate <=> Enzyme N6-(S-propyldihydrolipoyl)lysine. 2-(alpha-Hydroxypropyl)thiamine diphosphate + Enzyme N6-(lipoyl)lysine <=> Enzyme N6-(S-propyldihydrolipoyl)lysine + Thiamin diphosphate (R10997, EC 1.2.4.4). Catalysed by 2-oxoisovalerate dehydrogenase E1 component subunit alpha: pdhA; 2-oxoisovalerate dehydrogenase E1 component subunit beta: I0D68_04830.
(S)-3-Methyl-2-oxopentanoic acid <=> L-Isoleucine. L-Isoleucine + NAD+ + H2O <=> (S)-3-Methyl-2-oxopentanoic acid + Ammonia + NADH + H+ (R02196, EC 1.4.1.9). Catalysed by leucine dehydrogenase: I0D68_04840.
(S)-3-Methyl-2-oxopentanoic acid <=> [Dihydrolipoyllysine-residue (2-methylpropanoyl)transferase] S-(2-methylbutanoyl)dihydrolipoyllysine. (S)-3-Methyl-2-oxopentanoic acid + Enzyme N6-(lipoyl)lysine <=> [Dihydrolipoyllysine-residue (2-methylpropanoyl)transferase] S-(2-methylbutanoyl)dihydrolipoyllysine + CO2 (R04225, EC 1.2.4.4). Catalysed by 2-oxoisovalerate dehydrogenase E1 component subunit alpha: pdhA; 2-oxoisovalerate dehydrogenase E1 component subunit beta: I0D68_04830.
(S)-2-Methylbutanoyl-CoA <=> [Dihydrolipoyllysine-residue (2-methylpropanoyl)transferase] S-(2-methylbutanoyl)dihydrolipoyllysine. (S)-2-Methylbutanoyl-CoA + Enzyme N6-(dihydrolipoyl)lysine <=> CoA + [Dihydrolipoyllysine-residue (2-methylpropanoyl)transferase] S-(2-methylbutanoyl)dihydrolipoyllysine (R03174, EC 2.3.1.168). Catalysed by 2-oxoisovalerate dehydrogenase E2 component (dihydrolipoyl transacylase): I0D68_04825.
D-Fructose <=> D-Fructose 6-phosphate. ATP + D-Fructose <=> ADP + D-Fructose 6-phosphate (R00760, EC 2.7.1.4). Catalysed by fructokinase: I0D68_09825.
D-Fructose 1-phosphate <=> Glycerone phosphate. D-Fructose 1-phosphate <=> Glycerone phosphate + D-Glyceraldehyde (R02568, EC 4.1.2.13). Catalysed by fructose-bisphosphate aldolase, class II: fba.
D-Fructose 1-phosphate <=> D-Fructose 1,6-bisphosphate. ATP + D-Fructose 1-phosphate <=> ADP + D-Fructose 1,6-bisphosphate (R13203, EC 2.7.1.56). Catalysed by 1-phosphofructokinase: pfkB (I0D68_13655).
beta-D-Glucose <=> beta-D-Glucose 6-phosphate. ATP + beta-D-Glucose <=> ADP + beta-D-Glucose 6-phosphate (R01600, EC 2.7.1.2). Catalysed by glucokinase: I0D68_21800.
CMP <=> Cytidine. CMP + H2O <=> Cytidine + Orthophosphate (R00511, EC 3.1.3.5). Catalysed by 5'-nucleotidase: I0D68_20760; 5'/3'-nucleotidase: surE.
Cytidine <=> Cytosine. Cytidine + Orthophosphate <=> Cytosine + alpha-D-Ribose 1-phosphate (R02296, EC 2.4.2.2). Catalysed by purine/pyrimidine-nucleoside phosphorylase: I0D68_21095.
dCTP <=> dUTP. dCTP + H2O <=> dUTP + Ammonia (R02325, EC 3.5.4.13). Catalysed by dCTP deaminase: I0D68_02670.
Glutaconyl-1-CoA <=> Crotonoyl-CoA. Glutaconyl-1-CoA <=> Crotonoyl-CoA + CO2 (R03028, EC 1.3.8.6, 7.2.4.5). Catalysed by carboxybiotin decarboxylase: I0D68_17610.
D-Lysine <=> Cadaverine. D-Lysine <=> Cadaverine + CO2 (R12305, EC 4.1.1.116). Catalysed by D-ornithine/D-lysine decarboxylase: lysA (I0D68_14580).
L-Serine <=> D-Serine (R00589, EC 5.1.1.10). Catalysed by amino-acid racemase: I0D68_07225.
L-Serine <=> Dehydroalanine. L-Serine <=> Dehydroalanine + H2O (R00590, EC 4.3.1.17). Catalysed by L-serine dehydratase: I0D68_00605, I0D68_04740, I0D68_11260.
L-Serine <=> 5,10-Methylenetetrahydromethanopterin. L-Serine + 5,6,7,8-Tetrahydromethanopterin <=> 5,10-Methylenetetrahydromethanopterin + Glycine + H2O (R09099, EC 2.1.2.1). Catalysed by glycine hydroxymethyltransferase: I0D68_00565, I0D68_04880, I0D68_11420, I0D68_13255.
N-Acetyl-D-glucosamine <=> N-Acetyl-alpha-D-glucosamine 1-phosphate. N-Acetyl-D-glucosamine + ATP <=> N-Acetyl-alpha-D-glucosamine 1-phosphate + ADP (R08968, EC 2.7.1.162, 2.7.1.-). Catalysed by N-acetylmuramate 1-kinase: I0D68_11885.
alpha-D-Ribose 1-phosphate <=> D-Ribose 5-phosphate (R01057, EC 5.4.2.2). Catalysed by phosphomannomutase / phosphoglucomutase: algC.
UMP <=> Uridine. UMP + H2O <=> Uridine + Orthophosphate (R00963, EC 3.1.3.5). Catalysed by 5'-nucleotidase: I0D68_20760; 5'/3'-nucleotidase: surE.
